AGORA2 Enterococcus faecalis UAA702: Glyoxylate and dicarboxylate metabolism
Organism: Enterococcus faecalis UAA702
3 reactions and 2 genes.

reaction | equation | compartment | EC | gene rule | PMID
PGLYCP: Phosphoglycolate Phosphatase | 2-phosphonatoglycolate(3-) + H2O => glycolate + phosphate | cytosol | 3.1.3.18 | UK1_RS16835 | -
TRSAR: tartronate semialdehyde reductase irreversible | 2-Hydroxy-3-oxopropanoate + H+ + NADH => D-glycerate + NAD+ | cytosol | - | UK1_RS16675 | -
TRSARry: tartronate semialdehyde reductase, NADP | 2-Hydroxy-3-oxopropanoate + H+ + NADPH <=> D-glycerate + NADP+ | cytosol | 1.1.1.60 | UK1_RS16675 | -